Urea cycle in Escherichia coli PA19
Subsystem of AGORA2 Escherichia coli PA19, a genome-scale metabolic model of Escherichia coli PA19, version 2.01. It holds 7 reactions and 10 genes.

1. N-acetylglutamate synthase, EC 2.3.1.1
   Acetyl-CoA + L-glutamate -> N-acetyl-L-glutamate(2-) + CoA + H+  (cytosol)
   Genes: 1051351.3.3451_1.peg

2. Acetylornithine deacetylase, reversible, EC 3.5.1.14, 3.5.1.16
   N(2)-acetyl-L-ornithine + H2O <-> Acetate + Ornithine  (cytosol)
   Genes: 1051351.3.1771.peg or 1051351.3.2187_10.peg or 1051351.3.3282.peg or 1051351.3.4001.peg

3. ornithine carbamoyltransferase, EC 2.1.3.3
   Carbamoyl phosphate + Ornithine <-> L-citrulline + H+ + phosphate  (cytosol)
   Genes: 1051351.3.5105_21.peg

4. Ornithine Decarboxylase, EC 4.1.1.17
   H+ + Ornithine -> CO2 + Putrescine  (cytosol)
   Genes: BB98_RS19895 or BB98_RS07345

5. Spermidine Synthase, EC 2.5.1.16
   S-Adenosylmethioninamine + Putrescine -> 5-Methylthioadenosine + H+ + Spermidine  (cytosol)
   Genes: BB98_RS22670

6. N-acetyl-g-glutamyl-phosphate reductase, EC 1.2.1.38
   2-acetamido-5-oxopentanoate + NADP+ + phosphate <-> N-acetyl-L-gamma-glutamyl phosphate(3-) + H+ + NADPH  (cytosol)
   Genes: 1051351.3.4787.peg

7. L-Glutamate 5-Semialdehyde Dehydratase (Spontaneous)
   L-Glutamate 5-semialdehyde -> 1-Pyrroline-5-carboxylate + H2O + H+  (cytosol)